One subsystem of Lactobacillus reuteri strain M27U15 (Tjmoutinho/Lactobacillus), a genome-scale metabolic model of Limosilactobacillus reuteri: 3 reactions and 2 genes.
The model file names no subsystems; reactions are grouped by the subsystem or pathway that their identifiers have in BiGG, VMH, KEGG or MetaCyc, so a group may be only a fragment of its pathway.

1. rxn03921, EC 1.2.1.-
   H2O + NAD + 1-Hydroxy-2-naphthaldehyde <=> NADH + 2 H+ + 1-Hydroxy-2-naphthoate  (cytosol)
   Genes: 1598_._308_._peg_._147

2. rxn07609, EC 3.7.1.-
   H2O + 2-Hydroxy-6-oxo-6-(2-carboxyphenyl)-hexa-2,4-dienoate <=> H+ + Oxopent-4-enoate + Phthalate  (cytosol)
   Genes: 1598_._308_._peg_._21

3. 2-formylbenzoate:NAD+ oxidoreductase, EC 1.2.1.78
   H2O + NAD + o-Formylbenzoic acid <=> NADH + 2 H+ + Phthalate  (cytosol)
   Genes: 1598_._308_._peg_._147

Subsystem: Polycyclic aromatic hydrocarbon degradation